One subsystem of L_lactis_NZ9000 (DriesClose/Validation-PaRMMoSaHN), a genome-scale metabolic model of an organism or community that the file does not name: 9 reactions and 5 genes.

reaction | equation | compartment | EC | gene rule | PMID
N6-(1,2-dicarboxyethyl)AMP AMP-lyase (fumarate-forming) | Adenylosuccinate ⇌ AMP + Fumarate | cytosol | 4.3.2.2 | KDHFCO_04125 | -
1-(5'-Phosphoribosyl)-5-amino-4-(N-succinocarboxamide)-imidazole AMP-lyase | SAICAR ⇌ H+ + Fumarate + AICAR | cytosol | 4.3.2.2 | KDHFCO_04125 | -
10-Formyltetrahydrofolate:5'-phosphoribosyl-5-amino-4-imidazolecarboxamide formyltransferase | 10-Formyltetrahydrofolate + AICAR ⇌ Tetrahydrofolate + FAICAR | cytosol | 2.1.2.3 | KDHFCO_05210 | -
IMP 1,2-hydrolase (decyclizing) | H2O + IMP ⇌ FAICAR | cytosol | 3.5.4.10 | KDHFCO_05210 | -
5-amino-1-(5-phospho-D-ribosyl)imidazole:carbon-dioxide ligase (ADP-forming) | ATP + H2CO3 + AIR → Phosphate + H+ + ADP + 5-phosphoribosyl-5-carboxyaminoimidazole | cytosol | 6.3.4.18 | KDHFCO_05250 | -
5-carboxyamino-1-(5-phospho-D-ribosyl)imidazole carboxymutase | 5-phosphoribosyl-5-carboxyaminoimidazole ⇌ 5'-Phosphoribosyl-4-carboxy-5-aminoimidazole | cytosol | 5.4.99.18 | KDHFCO_05245 | -
1-(5-Phosphoribosyl)-5-amino-4-carboxyimidazole:L-aspartate ligase (ADP-forming) | ATP + L-Aspartate + 5'-Phosphoribosyl-4-carboxy-5-aminoimidazole → Phosphate + H+ + ADP + SAICAR | cytosol | 6.3.2.6 | KDHFCO_05085 | -
NCAIR synthetase and NCAIR mutase | ATP + H2CO3 + AIR → Phosphate + H+ + ADP + 5'-Phosphoribosyl-4-carboxy-5-aminoimidazole | cytosol | 6.3.4.18 | KDHFCO_05250 | -
phosphoribosylaminoimidazole carboxylase (ATP-dependent) | H2O + CO2 + ATP + AIR → Phosphate + 2 H+ + ADP + 5'-Phosphoribosyl-4-carboxy-5-aminoimidazole | cytosol | 6.3.4.18 | KDHFCO_05250 | -

Genes: KDHFCO_04125, KDHFCO_05210, KDHFCO_05085, KDHFCO_05250, KDHFCO_05245

Subsystem: inosine-5'-phosphate biosynthesis I